Transport, extracellular in an organism or community that the file does not name
Subsystem of (lab-lla)-(iLLA516).seqplus (SystemsBioinformatics/cbmpy-metadraft-templates), a genome-scale metabolic model of an organism or community that the file does not name. It holds 33 reactions and 10 genes.
The model file names no subsystems; reactions are grouped by the subsystem or pathway that their identifiers have in BiGG, VMH, KEGG or MetaCyc, so a group may be only a fragment of its pathway.

1. glycerol transport via uniport facilitated diffusion (GLYCt)
   Glycerol [cytosol] → Glycerol [extra_organism]
   Genes: COBRAProtein367 [LLMG_RS05570] or COBRAProtein369 [LLMG_RS04450] or COBRAProtein368 [LLMG_RS11665]

2. Orotic acid transport inout via proton symporter (OROATP)
   Orotate [extra_organism] + H [extra_organism] ⇌ Orotate [cytosol] + H [cytosol]

3. ethanol transport inout via diffusion (ETOHt)
   Ethanol [extra_organism] ⇌ Ethanol [cytosol]

4. O2 transport in via diffusion (O2t)
   O2 [extra_organism] ⇌ O2 [cytosol]

5. L alanine transport inout via proton symport (ALAt2r)
   L Alanine [extra_organism] + H [extra_organism] ⇌ L Alanine [cytosol] + H [cytosol]
   Genes: COBRAProtein55 [LLMG_RS01925] or COBRAProtein56 [LLMG_RS01930]

6. NMN permease (NMNP)
   NMN [extra_organism] → NMN [cytosol]
   Genes: COBRAProtein267 [LLMG_RS08645]

7. CO2 transport out via diffusion (CO2t)
   CO2 [extra_organism] ⇌ CO2 [cytosol]

8. lactose transport inout via proton symport (LCTSt)
   Lactose [extra_organism] + H [extra_organism] ⇌ H [cytosol] + Lactose [cytosol]

9. guanine transport in via proton symport (GUAt2r)
   Guanine [extra_organism] + H [extra_organism] → Guanine [cytosol] + H [cytosol]
   Genes: COBRAProtein333 [LLMG_RS09575]

10. 2 methylbutanal transport (2MBALDt)
   2 Methylbutanal [cytosol] ⇌ 2 Methylbutanal [extra_organism]

11. 3 methylbutanal transport (3MBALDt)
   3 methylbutanal [cytosol] ⇌ 3 methylbutanal [extra_organism]

12. 4 aminobutyrate transport inout via proton symport (ABUTt2r)
   4 Aminobutanoate [extra_organism] + H [extra_organism] ⇌ H [cytosol] + 4 Aminobutanoate [cytosol]

13. L cysteine transport in via proton symport (CYSt2r)
   L Cysteine [extra_organism] + H [extra_organism] → L Cysteine [cytosol] + H [cytosol]

14. L lysine transport inout via proton symport (LYSt2r)
   L Lysine [extra_organism] + H [extra_organism] ⇌ L Lysine [cytosol] + H [cytosol]
   Genes: COBRAProtein121 [LLMG_RS01980] or COBRAProtein120 [LLMG_RS12445]

15. L arginine transport in via proton symport (ARGt2r)
   L Arginine [extra_organism] + H [extra_organism] → L Arginine [cytosol] + H [cytosol]

16. glycine transport inout via proton symport (GLYt2r)
   Glycine [extra_organism] + H [extra_organism] ⇌ Glycine [cytosol] + H [cytosol]
   Genes: COBRAProtein55 [LLMG_RS01925] or COBRAProtein56 [LLMG_RS01930]

17. hypoxanthine transport in via proton symport (HXANt2r)
   Hypoxanthine [extra_organism] + H [extra_organism] → Hypoxanthine [cytosol] + H [cytosol]
   Genes: COBRAProtein333 [LLMG_RS09575]

18. L methionine transport in via proton symport (METt2r)
   L Methionine [extra_organism] + H [extra_organism] → L Methionine [cytosol] + H [cytosol]

19. ribose transport in via proton symporter (RIBt2)
   D Ribose [extra_organism] + H [extra_organism] → D Ribose [cytosol] + H [cytosol]

20. ammonia transport via diffusion (NH4t)
   Ammonium [extra_organism] ⇌ Ammonium [cytosol]
   Genes: COBRAProtein431 [LLMG_RS04645]

21. Glycoaldehydye reversible transport (GCALDt)
   Glycolaldehyde [extra_organism] ⇌ Glycolaldehyde [cytosol]

22. inosine transport in via proton symport reversible (INSt2_copy1)
   Inosine [extra_organism] + H [extra_organism] ⇌ Inosine [cytosol] + H [cytosol]

23. phenylacetaldehyde transport (PACALDt)
   Phenylacetaldehyde [cytosol] ⇌ Phenylacetaldehyde [extra_organism]

24. pyruvate reversible transport via proton symport (PYRt2)
   Pyruvate [extra_organism] + H [extra_organism] ⇌ Pyruvate [cytosol] + H [cytosol]

25. acetate transport inout via proton symport (ACt2r)
   Acetate [extra_organism] + H [extra_organism] ⇌ Acetate [cytosol] + H [cytosol]

26. adenine transport via proton symport reversible (ADEt2)
   Adenine [extra_organism] + H [extra_organism] ⇌ H [cytosol] + Adenine [cytosol]

27. succinate transporter inout via proton symport (SUCCt2r)
   Succinate [extra_organism] + H [extra_organism] ⇌ Succinate [cytosol] + H [cytosol]

28. citrate transport in via proton symport (CITt2r)
   Citrate [extra_organism] + H [extra_organism] → Citrate [cytosol] + H [cytosol]

29. acetaldehyde reversible transport (ACALDt)
   Acetaldehyde [extra_organism] ⇌ Acetaldehyde [cytosol]

30. Nicotinic acid uptake (NACt)
   Nicotinate [extra_organism] → Nicotinate [cytosol]

31. N acetyl D mannosamine transport via PTS (ACMANApts)
   Phosphoenolpyruvate [cytosol] + N Acetyl D mannosamine [extra_organism] → Pyruvate [cytosol] + N Acetyl D mannosamine 6 phosphate [cytosol]

32. L lactate reversible transport via proton symport (L_LACt2r)
   L Lactate [extra_organism] + H [extra_organism] ⇌ L Lactate [cytosol] + H [cytosol]

33. Pantothenate reversible transport via proton symport (PNTOt2)
   R Pantothenate [extra_organism] + H [extra_organism] ⇌ H [cytosol] + R Pantothenate [cytosol]